Glutamate metabolism in Pseudomonas aeruginosa M18
Subsystem of AGORA2 Pseudomonas aeruginosa M18, a genome-scale metabolic model of Pseudomonas aeruginosa M18, version 2.01. It holds 15 reactions and 18 genes.
Reactions are grouped by the subsystem they have in other AGORA2 strains.

reaction | equation | compartment | EC | gene rule | PMID
GLUHL: D-Glutamate hydro-lyase (cyclizing) | D-Glutamate <-> 5-Oxo-D-proline + H2O | cytoplasm | - | PAM18_RS09255 | -
GLUOOR: D-Glutamate(D-aspartate):oxygen oxidoreductase (deaminating) | D-Glutamate + H2O + O2 -> 2-Oxoglutarate + Hydrogen peroxide + Ammonium | cytoplasm | - | WP_014602876.1 | -
ABTA: 4-aminobutyrate transaminase | 4-Aminobutanoate + 2-Oxoglutarate -> L-glutamate + Succinic semialdehyde | cytoplasm | 2.6.1.19 | PAM18_RS01330 | -
ALATA_L: L-Alanine Transaminase | 2-Oxoglutarate + L-alanine <-> L-glutamate + Pyruvate | cytoplasm | 2.6.1.2 | 941193.4.2217.peg | -
G1PT: ATP:L-glutamate 1-phosphotransferase | ATP + L-glutamate + H+ <-> ADP + L-Glutamyl 1-phosphate | cytoplasm | - | PAM18_RS02795 or WP_003101603.1 | -
GLNS: Glutamine Synthetase | ATP + L-glutamate + Ammonium -> ADP + L-glutamine + H+ + phosphate | cytoplasm | 6.3.1.2 | 941193.4.5417_18.peg | -
GLUN: glutaminase | L-glutamine + H2O -> L-glutamate + Ammonium | cytoplasm | 1.4.1.13, 1.4.7.1, 3.5.1.2, 3.5.1.38, 4.3.3.6, 6.3.4.2, 6.3.5.2, 6.3.5.4, 6.3.5.5 | 941193.4.3543.peg | -
GLUDC: Glutamate Decarboxylase | L-glutamate + H+ -> 4-Aminobutanoate + CO2 | cytoplasm | 4.1.1.15 | WP_003095365.1 | -
GLUDxi: glutamate dehydrogenase (NAD) | L-glutamate + H2O + NAD+ -> 2-Oxoglutarate + H+ + NADH + Ammonium | cytoplasm | 1.4.1.4 | 941193.4.1968_7.peg | -
GLUDy: glutamate dehydrogenase (NADP) | L-glutamate + H2O + NADP+ <-> 2-Oxoglutarate + H+ + NADPH + Ammonium | cytoplasm | 1.4.1.4 | 941193.4.4848_8.peg | -
GLUOX: L-Glutamate:NADP+ oxidoreductase (transaminating) | 2 L-glutamate + NADP+ <-> 2-Oxoglutarate + L-glutamine + H+ + NADPH | cytoplasm | 1.4.1.13 | (PAM18_RS04485 or PAM18_RS26345) and PAM18_RS26340 | -
GLUSx: glutamate synthase (NADH2) | 2-Oxoglutarate + L-glutamine + H+ + NADH -> 2 L-glutamate + NAD+ | cytoplasm | 1.4.1.13 | 941193.4.5331_2.peg or 941193.4.5332_1.peg | -
GLUR: glutamate racemase | D-Glutamate <-> L-glutamate | cytoplasm | 5.1.1.3 | 941193.4.4930.peg | -
P5CD: 1-pyrroline-5-carboxylate dehydrogenase | 1-Pyrroline-5-carboxylate + 2 H2O + NAD+ -> L-glutamate + H+ + NADH | cytoplasm | 1.5.1.12 | PAM18_RS21730 | -
PUTA3: 1-pyrroline-5-carboxylate dehydrogenase | L-Glutamate 5-semialdehyde + H2O + NAD+ -> L-glutamate + 2 H+ + NADH | cytoplasm | 1.5.1.12 | PAM18_RS21730 | -